One subsystem of Model Exported from COBRA Toolbox (emilpaulitz/PCM), a genome-scale metabolic model of Arabidopsis thaliana: 5 reactions and 8 genes.

reaction | equation | compartment | EC | gene rule | PMID
L-Valine:2-oxoglutarate aminotransferase | alpha-Ketoglutarate, 2-Oxoglutarate + L-Valine <-> Glutamate + 3-Methyl-2-oxobutanoate | chloroplast | 2.6.1.42 | LOC120073149 or LOC120075071 | -
(R)-2,3-Dihydroxy-3-methylbutanoate hydro-lyase | (R)-2,3-dihydroxy-3-methylbutanoate <-> H2O, water + 3-Methyl-2-oxobutanoate | chloroplast | 4.2.1.9 | LOC120091073 or lcl_NC_052349.1_prot_XP_038904820.1_54 | -
pyruvate:pyruvate acetaldehydetransferase (decarboxylating); | 2 Pyruvate + H+, proton -> CO2, carbon dioxide + 2-Acetolactate | chloroplast | 2.2.1.6 | LOC120071016 or lcl_NC_052350.1_prot_XP_038878927.1_519 | -
2,3-Dihydroxy-3-methylbutanoate:NADP+ oxidoreductase (isomerizing) | NADPH + H+, proton + 2-Acetolactate <-> NADP+ + (R)-2,3-dihydroxy-3-methylbutanoate | chloroplast | 1.1.1.86 | LOC120078013 or lcl_NC_052353.1_prot_XP_038888114.1_2120 | -
(R)-2,3-dihydroxy-3-methylbutanoate:NADP+ oxidoreductase (isomerizing) | NADP+ + (R)-2,3-dihydroxy-3-methylbutanoate <-> NADPH + H+, proton + 2-Acetolactate | chloroplast | 1.1.1.86 | LOC120078013 or lcl_NC_052353.1_prot_XP_038888114.1_2120 | -

Genes: LOC120071016, lcl_NC_052350.1_prot_XP_038878927.1_519, LOC120073149, LOC120075071, LOC120078013, lcl_NC_052353.1_prot_XP_038888114.1_2120, LOC120091073, lcl_NC_052349.1_prot_XP_038904820.1_54

Subsystem: MetaCyc:L-valine biosynthesis